One subsystem of AGORA2 Streptococcus agalactiae CCUG 44186, a genome-scale metabolic model of Streptococcus agalactiae CCUG 44186, version 2.01: 10 reactions.

reaction | equation | compartment | EC | gene rule | PMID
Cobinamide adenyltransferase | ATP + Cobinamide + H+ <=> Adenosyl cobinamide + triphosphate(5-) | cytosol | 2.5.1.17 | - | -
Adenosyl cobinamide kinase | Adenosyl cobinamide + ATP => Adenosyl cobinamide phosphate + ADP + H+ | cytosol | 2.7.1.156 | - | -
Adenosyl cobinamide phosphate guanyltransferase | Adenosyl cobinamide phosphate + GTP + H+ => Adenosine-GDP-cobinamide + Diphosphate | cytosol | 2.7.1.156 | - | -
Adenosylcobalamin 5-phosphate synthase | Adenosine-GDP-cobinamide + N1-(alpha-D-ribosyl)-5,6-dimethylbenzimidazole => Adenosylcobalamin + GMP + H+ | cytosol | 3.1.3.73 | - | -
Oxygen Independent coproporphyrinogen-III oxidase | 2 S-Adenosyl-L-methionine + Coproporphyrinogen III => 2 CO2 + 2 5-Deoxyadenosine + 2 L-methionine + Protoporphyrinogen IX | cytosol | 1.3.99.22 | - | -
protoporphyrinogen oxidase (anaerobic) | 3 Fumarate + Protoporphyrinogen IX => Protoporphyrin + 3 Succinate | cytosol | 1.3.3.4 | - | -
alpha-ribazole 5-phosphate phosphatase | N1-(5-Phospho-alpha-D-ribosyl)-5,6-dimethylbenzimidazole + H2O => phosphate + N1-(alpha-D-ribosyl)-5,6-dimethylbenzimidazole | cytosol | 3.1.3.- | - | -
uroporphyrinogen methyltransferase | 2 S-Adenosyl-L-methionine + Uroporphyrinogen III => 2 S-Adenosyl-L-homocysteine + dihydrosirohydrochlorin + H+ | cytosol | 2.1.1.107 | - | -
sirohydrochlorin dehydrogenase (NAD) | dihydrosirohydrochlorin + NAD+ => H+ + NADH + sirohydrochlorin | cytosol | 1.3.1.76, 2.1.1.107 | - | -
sirohydrochlorin ferrochelatase | Fe2+ + sirohydrochlorin => 3 H+ + Siroheme | cytosol | 2.1.1.107, 1.3.1.76, 4.99.1.4 | - | -

Subsystem: Vitamin B12 metabolism